Pentose phosphate pathway in Ligilactobacillus acidipiscis KCTC 13900
Subsystem of Lactobacillus acidipiscis KCTC 13900 (Tjmoutinho/Lactobacillus), a genome-scale metabolic model of Ligilactobacillus acidipiscis KCTC 13900. It holds 14 reactions and 15 genes.
The model file names no subsystems; reactions are grouped by the subsystem or pathway that their identifiers have in BiGG, VMH, KEGG or MetaCyc, so a group may be only a fragment of its pathway.

- ATP + D-Ribose ⇌ ADP + H+ + ribose-5-phosphate in the cytosol. ATP:D-ribose 5-phosphotransferase (EC 2.7.1.15), encoded by 1046599_._3_._peg_._1385.
- ATP + ribose-5-phosphate ⇌ AMP + H+ + PRPP in the cytosol. ATP:D-ribose-5-phosphate diphosphotransferase (EC 2.7.6.1), encoded by 1046599_._3_._peg_._1144 or 1046599_._3_._peg_._2031.
- Ribose 1-phosphate ⇌ ribose-5-phosphate in the cytosol. D-Ribose 1,5-phosphomutase (EC 5.4.2.2, 5.4.2.7), encoded by 1046599_._3_._peg_._1792.
- ATP + 2-keto-3-deoxygluconate ⇌ ADP + H+ + 2-Keto-3-deoxy-6-phosphogluconate in the cytosol. ATP:2-dehydro-3-deoxy-D-gluconate 6-phosphotransferase (EC 2.7.1.178, 2.7.1.45), encoded by 1046599_._3_._peg_._1336.
- ATP + Glycerate ⇌ ADP + H+ + 2-Phospho-D-glycerate in the cytosol. ATP:(R)-glycerate 2-phosphotransferase (EC 2.7.1.-, 2.7.1.165, 2.7.1.31), encoded by 1046599_._3_._peg_._441.
- deoxyribose-5-phosphate ⇌ Acetaldehyde + Glyceraldehyde3-phosphate in the cytosol. 2-deoxy-D-ribose-5-phosphate acetaldehyde-lyase (D-glyceraldehyde-3-phosphate-forming) (EC 4.1.2.4), encoded by 1046599_._3_._peg_._1922.
- Glyceraldehyde3-phosphate + Sedoheptulose7-phosphate ⇌ D-fructose-6-phosphate + D-Erythrose4-phosphate in the cytosol. sedoheptulose-7-phosphate:D-glyceraldehyde-3-phosphate glyceronetransferase (EC 2.2.1.2), encoded by 1046599_._3_._peg_._1406.
- ADP + H+ + deoxyribose-5-phosphate ⇌ ATP + Thyminose in the cytosol. Deoxyribokinase (EC 2.7.1.15), encoded by 1046599_._3_._peg_._1385.
- ATP + GLCN ⇌ ADP + H+ + 6-Phospho-D-gluconate in the cytosol. ATP:D-Gluconate 6-phosphotransferase (EC 2.7.1.12), encoded by 1046599_._3_._peg_._718 or 1046599_._3_._peg_._718.
- NADP + 6-Phospho-D-gluconate → NADPH + CO2 + D-Ribulose5-phosphate in the cytosol. 6-Phospho-D-gluconate:NADP+ 2-oxidoreductase (decarboxylating) (EC 1.1.1.351, 1.1.1.44), encoded by 1046599_._3_._peg_._195 or 1046599_._3_._peg_._717.
- D-Ribulose5-phosphate ⇌ D-Xylulose5-phosphate in the cytosol. D-Ribulose-5-phosphate 3-epimerase (EC 5.1.3.1), encoded by 1046599_._3_._peg_._859.
- Phosphate + D-Xylulose5-phosphate → H2O + Glyceraldehyde3-phosphate + Acetylphosphate in the cytosol. D-Xylulose 5-phosphate D-glyceraldehyde-3-phosphate-lyase (adding phosphate; acetyl-phosphate-forming) (EC 4.1.2.22, 4.1.2.9), encoded by 1046599_._3_._peg_._1258.
- NADP + beta-D-Glucose 6-phosphate ⇌ NADPH + H+ + 6-phospho-D-glucono-1-5-lactone in the cytosol. beta-D-Glucose-6-phosphate:NADP+ 1-oxoreductase (EC 1.1.1.49), encoded by 1046599_._3_._peg_._1896.
- H2O + 6-phospho-D-glucono-1-5-lactone → H+ + 6-Phospho-D-gluconate in the cytosol. 6-Phospho-D-glucono-1,5-lactone lactonohydrolase (EC 3.1.1.31), encoded by 1046599_._3_._peg_._1859.